One subsystem of AGORA2 Escherichia coli 2749250, a genome-scale metabolic model of Escherichia coli 2749250, version 2.01: 4 reactions and 7 genes.

- (R)-5-Diphosphomevalonate + ATP → ADP + CO2 + Isopentenyl diphosphate + phosphate in the cytosol. Diphosphomevalonate Decarboxylase, Cytosol, encoded by WP_000137662.1.
- Isopentenyl diphosphate ⇌ Dimethylallyl diphosphate in the cytosol. Isopentenyl-Diphosphate D-Isomerase (EC 5.3.3.2), encoded by EC2749250_RS08520 or WP_001192814.1.
- Farnesyl diphosphate ⇌ alpha-Farnesene + Diphosphate in the cytosol. (2E,6E)-farnesyl-diphosphate diphosphate-lyase(alpha-farnesene-forming), encoded by EC2749250_RS11415 or WP_000918470.1.
- ATP + (R)-mevalonate → (R)-5-phosphonatomevalonate(3-) + ADP + H+ in the cytosol. Mevalonate Kinase (ATP) Cytosol, encoded by WP_001219320.1 or EC2749250_RS11320.

Genes: WP_000137662.1, EC2749250_RS11415, WP_000918470.1, EC2749250_RS08520, WP_001192814.1, WP_001219320.1, EC2749250_RS11320

Subsystem: Squalene and cholesterol synthesis